Path2Models BMID000000140609: Reactions with no subsystem (part 2 of 4)
Organism: Corynebacterium kroppenstedtii (strain DSM 44385 / CCUG 35717)
564 reactions and 354 genes.

- H(+) + S-adenosyl-L-homocysteine + acetate + precorrin-6A <=> precorrin-5(8-) + S-adenosyl-L-methionine + H2O in the intracellular. MNXR32316_i (EC 2.1.1.152), encoded by MetaCyc_GI7D_459_MONOMER.
- H(+) + S-adenosyl-L-homocysteine + a phospholipid cyclopropane fatty acid <=> a phospholipid olefinic fatty acid + S-adenosyl-L-methionine in the intracellular. S-Adenosyl-L-methionine:unsaturated-phospholipid methyltransferase (cyclizing) (EC 2.1.1.79), encoded by MetaCyc_GI7D_174_MONOMER or MetaCyc_GI7D_175_MONOMER or MetaCyc_GI7D_870_MONOMER. KEGG R03411.
- H(+) + S-adenosyl-L-homocysteine + menaquinol-8 <=> S-adenosyl-L-methionine + 2-demethylmenaquinol-8 in the intracellular. MNXR710_i (EC 2.1.1.163), encoded by MetaCyc_GI7D_856_MONOMER or MetaCyc_GI7D_1859_MONOMER.
- H(+) + 1,4-dihydroxy-2-naphthoate + all-trans-Octaprenyl diphosphate <=> diphosphate(3-) + CO(2) + 2-demethylmenaquinol-8 in the intracellular. MNXR55224_i (EC 2.5.1.74), encoded by MetaCyc_GI7D_1871_MONOMER.
- H(+) + a 2-oxocarboxylate <=> CO(2) + aldehyde in the intracellular. 2-oxo-acid carboxy-lyase (aldehyde-forming) (EC 4.1.1.1), encoded by MetaCyc_GI7D_2033_MONOMER. KEGG R00636.
- H2O + aldehyde + NADP(+) <=> 2 H(+) + NADPH + fatty acid anion in the intracellular. aldehyde:NADP+ oxidoreductase (EC 1.2.1.4, 1.2.1.5), encoded by MetaCyc_GI7D_143_MONOMER. KEGG R00634.
- H(+) + fatty acid anion + a primary alcohol <=> carboxylic ester + H2O in the intracellular. Carboxylic-ester hydrolase (EC 3.1.1.1), encoded by MetaCyc_GI7D_1933_MONOMER or MetaCyc_GI7D_1934_MONOMER. KEGG R00630.
- H2O + 1,2-diacyl-sn-glycerol <=> H(+) + 2-acylglycerol + fatty acid anion in the intracellular. 1,2-Diacyl-sn-glycerol acylhydrolase (EC 3.1.1.-, 3.1.1.3), no gene assigned. KEGG R02688.
- 2-acylglycerol <=> a monoacylglycerol in the intracellular. MNXR63184_i, no gene assigned.
- H(+) + fatty acid anion + phosphate <=> acyl monophosphate + H2O in the intracellular. Acyl phosphate phosphohydrolase (EC 3.6.1.7), encoded by MetaCyc_GI7D_1183_MONOMER. KEGG R00539.
- H2O + acyl-CoA <=> H(+) + CoA + fatty acid anion in the intracellular. Acyl-CoA hydrolase (EC 3.1.2.18, 3.1.2.19, 3.1.2.20), encoded by MetaCyc_GI7D_377_MONOMER. KEGG R00383.
- H2O + monocarboxylic acid amide <=> H(+) + NH4(+) + fatty acid anion in the intracellular. Monocarboxylic acid amide amidohydrolase (EC 3.5.1.4), encoded by MetaCyc_GI7D_122_MONOMER. KEGG R03909.
- a [glycine-cleavage complex H protein] N6-aminomethyldihydrolipoyl-L-lysine + (6S)-5,6,7,8-tetrahydrofolate <=> a [glycine-cleavage complex H protein] N6-dihydrolipoyl-L-lysine + NH4(+) + (6R)-5,10-methylenetetrahydrofolate in the intracellular. MNXR20390_i (EC 2.1.2.10), encoded by MetaCyc_GI7D_382_MONOMER or MetaCyc_GI7D_297_MONOMER.
- H(+) + NADH(2-) + a [glycine-cleavage complex H protein] N6-lipoyl-L-lysine <=> a [glycine-cleavage complex H protein] N6-dihydrolipoyl-L-lysine + NAD(+) in the intracellular. MNXR23378_i (EC 1.8.1.4), no gene assigned.
- NAD(+) <=> cyclic ADP-ribose: C15H20N5O13P2 + nicotinamide in the intracellular. RXN-13872, no gene assigned.
- cyclic ADP-ribose: C15H20N5O13P2 + H2O <=> ADP-D-ribose + H(+) in the intracellular. RXN-13873, no gene assigned.
- H(+) + NADH(2-) + lipoamide <=> (R)-dihydrolipoamide + NAD(+) in the intracellular. Dihydrolipoamide:NAD+ oxidoreductase (EC 1.8.1.4), encoded by MetaCyc_GI7D_1532_MONOMER or MetaCyc_GI7D_1940_MONOMER. KEGG R01698.
- (R)-dihydrolipoamide + acetyl-CoA(4-) <=> CoA + S-acetyldihydrolipoamide in the intracellular. MNXR55828_i (EC 2.3.1.12), encoded by MetaCyc_GI7D_1709_MONOMER.
- H(+) + NADH(2-) + an [apo BCAA dehydrogenase E2 protein] N6-lipoyl-L-lysine <=> an [apo BCAA dehydrogenase E2 protein] N6-dihydrolipoyl-L-lysine + NAD(+) in the intracellular. MNXR22918_i (EC 1.8.1.4), encoded by MetaCyc_GI7D_1532_MONOMER or MetaCyc_GI7D_1940_MONOMER.
- isobutyryl-CoA + an [apo BCAA dehydrogenase E2 protein] N6-dihydrolipoyl-L-lysine <=> an [apo BCAA dehydrogenase E2 protein] N6-S-[2-methylpropanoyl]dihydrolipoyl-L-lysine + CoA in the intracellular. MNXR19382_i (EC 2.3.1.168), no gene assigned.
- H(+) + 3-methyl-2-oxobutanoate + an [apo BCAA dehydrogenase E2 protein] N6-lipoyl-L-lysine <=> an [apo BCAA dehydrogenase E2 protein] N6-S-[2-methylpropanoyl]dihydrolipoyl-L-lysine + CO(2) in the intracellular. MNXR61463_i (EC 1.2.4.4), no gene assigned.
- glycine + a [glycine-cleavage complex H protein] N6-lipoyl-L-lysine <=> a [glycine-cleavage complex H protein] N6-aminomethyldihydrolipoyl-L-lysine + CO(2) in the intracellular. MNXR20389_i (EC 1.4.4.2), encoded by MetaCyc_GI7D_296_MONOMER.
- CO(2) + phosphoenolpyruvate + IDP <=> ITP(3-) + oxaloacetate in the intracellular. MNXR62608_i (EC 4.1.1.32), encoded by MetaCyc_GI7D_254_MONOMER.
- oxaloacetate + phosphate <=> bicarbonate + phosphoenolpyruvate in the intracellular. MNXR6776_i (EC 4.1.1.31), no gene assigned.
- H(+) + ADP + phosphate + malonyl-CoA <=> acetyl-CoA(4-) + ATP + bicarbonate in the intracellular. MNXR61852_i (EC 6.4.1.2), encoded by MetaCyc_GI7D_45_MONOMER or MetaCyc_GI7D_46_MONOMER or MetaCyc_GI7D_47_MONOMER or MetaCyc_GI7D_1516_MONOMER.
- H(+) + NADH(2-) + bicarbonate + propanoyl-CoA <=> CoA + H2O + NAD(+) + (S)-methylmalonate semialdehyde in the intracellular. MNXR62331_i (EC 1.2.1.27), encoded by MetaCyc_GI7D_234_MONOMER.
- (R)-methylmalonate-semialdehyde <=> (S)-methylmalonate semialdehyde in the intracellular. RXN-14056, no gene assigned.
- H(+) + NADH(2-) + a [pyruvate dehydrogenase E2 protein] N6-lipoyl-L-lysine <=> a [pyruvate dehydrogenase E2 protein] N6-dihydrolipoyl-L-lysine + NAD(+) in the intracellular. MNXR24110_i (EC 1.8.1.4), encoded by MetaCyc_GI7D_685_MONOMER or MetaCyc_GI7D_1532_MONOMER or MetaCyc_GI7D_1940_MONOMER.
- CoA + a [pyruvate dehydrogenase E2 protein] N6-S-acetyldihydrolipoyl-L-lysine <=> a [pyruvate dehydrogenase E2 protein] N6-dihydrolipoyl-L-lysine + acetyl-CoA(4-) in the intracellular. MNXR24111_i (EC 2.3.1.12), encoded by MetaCyc_GI7D_685_MONOMER or MetaCyc_GI7D_1709_MONOMER.
- a biotinylated [BCCP dimer] + malonyl-CoA <=> a carboxylated-biotinylated [BCCP dimer] + acetyl-CoA(4-) in the intracellular. MNXR63875_i (EC 6.4.1.2), encoded by MetaCyc_GI7D_1516_MONOMER.
- H(+) + a carboxylated-biotinylated [BCCP dimer] + ADP + phosphate <=> ATP + bicarbonate + a biotinylated [BCCP dimer] in the intracellular. MNXR20175_i (EC 6.3.4.14), encoded by MetaCyc_GI7D_1528_MONOMER.
- H(+) + ADP + phosphate + (S)-methylmalonyl-CoA <=> ATP + bicarbonate + propanoyl-CoA in the intracellular. MNXR62080_i (EC 6.4.1.3), encoded by MetaCyc_GI7D_45_MONOMER or MetaCyc_GI7D_46_MONOMER or MetaCyc_GI7D_47_MONOMER or MetaCyc_GI7D_449_MONOMER or MetaCyc_GI7D_1515_MONOMER.
- 2 H(+) + carbamoyl phosphate(2-) + 2 ADP + phosphate <=> NH4(+) + 2 ATP + bicarbonate in the intracellular. R07641 (EC 6.3.4.16, 6.3.5.5), encoded by MetaCyc_GI7D_980_MONOMER or MetaCyc_GI7D_981_MONOMER. KEGG R07641.
- H(+) + NH4(+) <=> NH4(+) in the intracellular. MNXR24226_i, no gene assigned.
- H(+) + 2-iminoacetate + H2O <=> NH4(+) + glyoxylate in the intracellular. MNXR62931_i (EC 1.4.3.19), no gene assigned.
- D-threo-isocitrate(3-) <=> succinate(2-) + glyoxylate in the intracellular. MNXR3074_i (EC 4.1.3.1), encoded by MetaCyc_GI7D_1929_MONOMER.
- H2O + sarcosine + dioxygen <=> hydrogen peroxide + methylammonium + glyoxylate in the intracellular. sarcosine:oxygen oxidoreductase (deaminating) (EC 1.4.3.19), encoded by MetaCyc_GI7D_1206_MONOMER. KEGG R05862.
- H(+) + succinate(2-) + cystathionine <=> L-cysteine zwitterion + O-succinyl-L-homoserinate(1-) in the intracellular. R02508 (EC 2.5.1.48), encoded by CKROP_RS04065. KEGG R02508.
- L-cysteine zwitterion + an L-cysteine desulfurase <=> L-alanine zwitterion + an [L-cysteine desulfurase]-S-sulfanyl-L-cysteine in the intracellular. MNXR24160_i (EC 2.8.1.7), encoded by MetaCyc_GI7D_939_MONOMER or MetaCyc_GI7D_1251_MONOMER.
- an L-cysteine desulfurase + S-sulfanyl-[acceptor] <=> an [L-cysteine desulfurase]-S-sulfanyl-L-cysteine + a sulfur acceptor in the intracellular. MNXR49618_i, encoded by MetaCyc_GI7D_939_MONOMER or MetaCyc_GI7D_1251_MONOMER.
- H(+) + L-cysteine zwitterion + a sulfur acceptor <=> L-alanine zwitterion + S-sulfanyl-[acceptor] in the intracellular. MNXR62633_i (EC 2.8.1.7), encoded by MetaCyc_GI7D_939_MONOMER or MetaCyc_GI7D_1251_MONOMER.
- H(+) + biotin + 2 5'-deoxyadenosine + 2 L-methionine zwitterion + an unsulfurated sulfur acceptor <=> dethiobiotin(1-) + 2 S-adenosyl-L-methionine + S-sulfanyl-[acceptor] in the intracellular. MNXR49040_i (EC 2.8.1.6), encoded by MetaCyc_GI7D_771_MONOMER.
- S-adenosyl-L-homocysteine + a methylated methyl acceptor <=> S-adenosyl-L-methionine + a demethylated methyl acceptor in the intracellular. MNXR49698_i (EC 2.1.1.-), no gene assigned.
- H(+) + S-adenosyl-L-homocysteine + tRNA containing 5-methylaminomethyl-2-thiouridylate <=> S-adenosyl-L-methionine + a tRNA containing 5-aminomethyl-2-thiouridine in the intracellular. S-adenosyl-L-methionine:tRNA 5-methylaminomethyl-2-thiouridine methyltransferase (EC 2.1.1.61), encoded by MetaCyc_GI7D_1250_MONOMER. KEGG R00601.
- 3 H(+) + 5'-deoxyadenosine + formate + L-methionine zwitterion + 4-amino-2-methyl-5-phosphonatomethylpyrimidine(2-) + carbon monoxide <=> S-adenosyl-L-methionine + 5-amino-1-(5-phosphonato-D-ribosyl)imidazol-3-ium in the intracellular. MNXR57577_i (EC 4.1.99.17), encoded by MetaCyc_GI7D_1687_MONOMER.
- H(+) + S-adenosyl-L-homocysteine + N1-methylguanine9 in tRNA <=> guanine9 in tRNA + S-adenosyl-L-methionine in the intracellular. MNXR57541_i (EC 2.1.1.221), encoded by MetaCyc_GI7D_1170_MONOMER.
- H(+) + S-adenosyl-L-homocysteine + N1-methylguanine37 in tRNA <=> guanine37 in tRNA + S-adenosyl-L-methionine in the intracellular. MNXR57540_i (EC 2.1.1.228), encoded by MetaCyc_GI7D_1170_MONOMER.
- H(+) + 2 S-adenosyl-L-homocysteine + precorrin-2(7-) <=> 2 S-adenosyl-L-methionine + uroporphyrinogen III(8-) in the intracellular. MNXR5286_i (EC 2.1.1.107), encoded by MetaCyc_GI7D_1139_MONOMER.
- H(+) + menaquinol-9 + S-adenosyl-L-homocysteine <=> S-adenosyl-L-methionine + demethylmenaquinol-9 in the intracellular. MNXR23702_i (EC 2.1.1.163), encoded by MetaCyc_GI7D_856_MONOMER.
- H(+) + menaquinone-7 + S-adenosyl-L-homocysteine <=> demethylmenaquinone-7 + S-adenosyl-L-methionine in the intracellular. MNXR23690_i (EC 2.1.1.163), encoded by MetaCyc_GI7D_856_MONOMER.
- H(+) + precorrin-3A(7-) + S-adenosyl-L-homocysteine <=> S-adenosyl-L-methionine + precorrin-2(7-) in the intracellular. MNXR4115_i (EC 2.1.1.130), encoded by MetaCyc_GI7D_890_MONOMER.
- S-adenosyl-L-homocysteine + N7-methylguanine46 in tRNA <=> guanine46 in tRNA + S-adenosyl-L-methionine in the intracellular. MNXR24845_i (EC 2.1.1.33), encoded by MetaCyc_GI7D_250_MONOMER.
- 5'-deoxy-5'-fluoroadenosine + L-methionine zwitterion <=> S-adenosyl-L-methionine + fluoride in the intracellular. S-adenosyl-L-methionine:fluoride adenosyltransferase (EC 2.5.1.63), no gene assigned. KEGG R09637.
- H2O + uroporphyrinogen III(8-) <=> hydroxymethylbilane in the intracellular. MNXR32575_i (EC 4.2.1.75), encoded by MetaCyc_GI7D_1886_MONOMER.
- 4 H(+) + H2O + 4 porphobilinogen(1-) <=> 4 H(+) + 4 NH4(+) + hydroxymethylbilane in the intracellular. MNXR37222_i (EC 2.5.1.61), encoded by MetaCyc_GI7D_1887_MONOMER.
- H(+) + pyridoxal 5'-phosphate + 4 H2O + phosphate <=> NH4(+) + D-glyceraldehyde 3-phosphate + D-ribose 5-phosphate in the intracellular. pyridoxal 5'-phosphate synthase (glutamine hydrolyzing) (EC 4.3.3.6), encoded by MetaCyc_GI7D_1024_MONOMER. KEGG R10088.
- H(+) + pyridoxal 5'-phosphate + 3 H2O + L-glutamate + phosphate <=> L-glutamine zwitterion + D-glyceraldehyde 3-phosphate + D-ribose 5-phosphate in the intracellular. pyridoxal 5'-phosphate synthase (glutamine hydrolyzing) (EC 4.3.3.6), encoded by MetaCyc_GI7D_1024_MONOMER. KEGG R10089.
- L-glutamate + N-acetylglutaminylglutamine amide <=> L-glutamine zwitterion + N-acetylglutaminylglutamine in the intracellular. MNXR63001_i, encoded by MetaCyc_GI7D_699_MONOMER or MetaCyc_GI7D_933_MONOMER.
- H(+) + CoA + H2O + N-acetylglutaminylglutamine <=> acetyl-CoA(4-) + 2 L-glutamine zwitterion in the intracellular. MNXR63000_i, no gene assigned.
- H2O + acetyl-CoA(4-) + acetoacetyl-CoA <=> H(+) + CoA + (3S)-3-hydroxy-3-methylglutaryl-CoA(5-) in the intracellular. MNXR61984_i (EC 2.3.3.10), encoded by MetaCyc_GI7D_34_MONOMER.
- H2O + 3-[(3aS,4S,5R,7aS)-5-hydroxy-7a-methyl-1-oxo-octahydro-1H-inden-4-yl]-3-oxopropanoyl-CoA <=> H(+) + 3-[(3aS,4S,5R,7aS)-5-hydroxy-7a-methyl-1-oxo-octahydro-1H-indene-4-carboxylate + acetyl-CoA(4-) in the intracellular. MNXR22346_i (EC 3.1.2.-), no gene assigned.
- CoA + 3-oxo-fatty acyl-CoA(4-) <=> acetyl-CoA(4-) + a 2,3,4-saturated fatty acyl CoA in the intracellular. MNXR61995_i (EC 2.3.1.16), encoded by MetaCyc_GI7D_259_MONOMER.
- an oxidized electron-transfer flavoprotein + a 2,3,4-saturated fatty acyl CoA <=> a reduced electron-transfer flavoprotein + a trans-2-enoyl-CoA in the intracellular. MNXR61857_i (EC 1.3.8.-), encoded by MetaCyc_GI7D_569_MONOMER or MetaCyc_GI7D_606_MONOMER or MetaCyc_GI7D_1624_MONOMER or MetaCyc_GI7D_1625_MONOMER.
- an oxidized electron-transfer flavoprotein + decanoyl-CoA <=> a reduced electron-transfer flavoprotein + trans-dec-2-enoyl-CoA in the intracellular. MNXR63112_i (EC 1.3.8.7), encoded by MetaCyc_GI7D_569_MONOMER or MetaCyc_GI7D_606_MONOMER or MetaCyc_GI7D_1624_MONOMER or MetaCyc_GI7D_1625_MONOMER.
- an oxidized electron-transfer flavoprotein + a medium-chain 2,3,4-saturated fatty acyl CoA <=> a reduced electron-transfer flavoprotein + a medium-chain trans-2,3-dehydroacyl-CoA in the intracellular. MNXR62459_i (EC 1.3.8.7), encoded by MetaCyc_GI7D_569_MONOMER or MetaCyc_GI7D_606_MONOMER or MetaCyc_GI7D_1624_MONOMER or MetaCyc_GI7D_1625_MONOMER.
- crotonoyl-CoA(4-) + a reduced electron-transfer flavoprotein <=> an oxidized electron-transfer flavoprotein + butanoyl-CoA in the intracellular. MNXR20180_i (EC 1.3.8.1), no gene assigned.
- an oxidized electron-transfer flavoprotein + 2-methylbutanoyl-CoA <=> a reduced electron-transfer flavoprotein + 2-methylbut-2-enoyl-CoA in the intracellular. MNXR36760_i (EC 1.3.8.5), no gene assigned.
- H2O + 2-methylbut-2-enoyl-CoA <=> 2-methyl-3-hydroxybutyryl-CoA in the intracellular. MNXR64201_i (EC 4.2.1.17), encoded by MetaCyc_GI7D_258_MONOMER or MetaCyc_GI7D_419_MONOMER or MetaCyc_GI7D_451_MONOMER or MetaCyc_GI7D_530_MONOMER or MetaCyc_GI7D_570_MONOMER.
- H(+) + NADH(2-) + 2-methylacetoacetyl-CoA(4-) <=> 2-methyl-3-hydroxybutyryl-CoA + NAD(+) in the intracellular. MNXR61443_i (EC 1.1.1.178), encoded by MetaCyc_GI7D_1438_MONOMER.
- H(+) + NADH(2-) + a [2-oxoglutarate dehydrogenase E2 protein] N6-lipoyl-L-lysine <=> a [2-oxoglutarate dehydrogenase E2 protein] N6-dihydrolipoyl-L-lysine + NAD(+) in the intracellular. MNXR22917_i (EC 1.8.1.4), encoded by MetaCyc_GI7D_1532_MONOMER or MetaCyc_GI7D_1940_MONOMER.
- H(+) + a [2-oxoglutarate dehydrogenase E2 protein] N6-dihydrolipoyl-L-lysine + succinyl-CoA <=> CoA + a [2-oxoglutarate dehydrogenase E2 protein] N6-S-succinyldihydrolipoyl-L-lysine in the intracellular. MNXR63852_i (EC 2.3.1.61), encoded by MetaCyc_GI7D_692_MONOMER.
- 2 H(+) + a [2-oxoglutarate dehydrogenase E2 protein] N6-lipoyl-L-lysine + 2-oxoglutarate <=> a [2-oxoglutarate dehydrogenase E2 protein] N6-S-succinyldihydrolipoyl-L-lysine + CO(2) in the intracellular. MNXR19607_i (EC 1.2.4.2), encoded by MetaCyc_GI7D_644_MONOMER.
- H(+) + a 2(R)-hydroperoxy fatty acid <=> CO(2) + H2O + fatty aldehyde in the intracellular. MNXR63219_i, no gene assigned.
- H(+) + 2-oxoglutarate <=> CO(2) + 4-oxobutanoate in the intracellular. 2-Oxoglutarate carboxy-lyase (EC 4.1.1.71), encoded by MetaCyc_GI7D_1862_MONOMER. KEGG R00272.
- CoA + 3-methyl-2-oxobutanoate + NAD(+) <=> NADH(2-) + CO(2) + isobutyryl-CoA in the intracellular. 3-methyl-2-oxobutanoate:NAD+ oxidoreductase (CoA-mehtylpropanoylating) (EC 1.2.1.25), encoded by MetaCyc_GI7D_1710_MONOMER. KEGG R01210.
- 2-Hydroxymuconate semialdehyde + CO(2) <=> H(+) + H(+) + 2-hydroxy-5-carboxymuconate-6-semialdehyde in the intracellular. MNXR62231_i, no gene assigned.
- H(+) + 2-hydroxy-5-carboxymuconate-6-semialdehyde <=> 3,4-dihydroxybenzoate + dioxygen in the intracellular. MNXR21085_i, no gene assigned.
- 2 H2O + 4 ferricytochrome c <=> 4 a reduced c-type cytochrome + dioxygen in the intracellular. MNXR61914_i (EC 1.9.3.1), encoded by MetaCyc_GI7D_700_MONOMER or MetaCyc_GI7D_703_MONOMER or MetaCyc_GI7D_1401_MONOMER.
- H2O + 2 ferricytochrome c + hydroxylamine <=> 5 H(+) + nitrite + 2 a reduced c-type cytochrome in the intracellular. MNXR61976_i (EC 1.7.2.-), no gene assigned.
- a reduced c-type cytochrome + an oxidized cytochrome c554 <=> a reduced cytochrome c554 + ferricytochrome c in the intracellular. MNXR63084_i, no gene assigned.
- 2 H(+) + 2 a reduced c-type cytochrome + pyruvate <=> 2 ferricytochrome c + (R)-lactate in the intracellular. MNXR61920_i (EC 1.1.2.4), encoded by MetaCyc_GI7D_1679_MONOMER.
- (S)-lactate + 2 ferricytochrome c <=> 2 a reduced c-type cytochrome + pyruvate in the intracellular. MNXR61999_i (EC 1.1.2.3), encoded by MetaCyc_GI7D_13_MONOMER.
- pyruvate + 2-Hydroxyethyl-ThPP <=> H(+) + 2-acetyllactate + Thiamine diphosphate in the intracellular. 2-Acetolactate pyruvate-lyase (carboxylating) (EC 2.2.1.6), encoded by alsS or ilvN or CKROP_RS06125. KEGG R03050, R04672.
- Thiamine diphosphate + a [pyruvate dehydrogenase E2 protein] N6-S-acetyldihydrolipoyl-L-lysine <=> a [pyruvate dehydrogenase E2 protein] N6-lipoyl-L-lysine + 2-Hydroxyethyl-ThPP in the intracellular. MNXR62612_i, encoded by MetaCyc_GI7D_685_MONOMER or MetaCyc_GI7D_665_MONOMER or MetaCyc_GI7D_1710_MONOMER or MetaCyc_GI7D_1711_MONOMER.
- H(+) + pyruvate + a [pyruvate dehydrogenase E2 protein] N6-lipoyl-L-lysine <=> CO(2) + a [pyruvate dehydrogenase E2 protein] N6-S-acetyldihydrolipoyl-L-lysine in the intracellular. MNXR24112_i (EC 1.2.4.1), encoded by MetaCyc_GI7D_685_MONOMER or MetaCyc_GI7D_665_MONOMER or MetaCyc_GI7D_1710_MONOMER or MetaCyc_GI7D_1711_MONOMER.
- 2 H(+) + 2-Methyl-4-amino-5-hydroxymethylpyrimidine diphosphate + 2-(2-carboxy-4-methylthiazol-5-yl)ethyl phosphate <=> diphosphate(3-) + CO(2) + thiamine(1+) monophosphate(2-) in the intracellular. MNXR62640_i (EC 2.5.1.3), encoded by MetaCyc_GI7D_1688_MONOMER.
- 2 H(+) + 2-Methyl-4-amino-5-hydroxymethylpyrimidine diphosphate + (R,Z)- 2-(2-carboxy-4-methylthiazol-5(2H)-ylidene)ethyl phosphate <=> diphosphate(3-) + CO(2) + thiamine(1+) monophosphate(2-) in the intracellular. MNXR62641_i (EC 2.5.1.3), encoded by MetaCyc_GI7D_1688_MONOMER.
- CoA + 2-oxoglutarate + NAD(+) <=> NADH(2-) + CO(2) + succinyl-CoA in the intracellular. MNXR61625_i, encoded by MetaCyc_GI7D_1940_MONOMER.
- (R)-methylmalonyl-CoA <=> succinyl-CoA in the intracellular. MNXR62033_i (EC 5.4.99.2), encoded by MetaCyc_GI7D_919_MONOMER or MetaCyc_GI7D_920_MONOMER.
- H2O + (S)-2,3,4,5-tetrahydrodipicolinate(2-) + succinyl-CoA <=> CoA + L-2-succinylamino-6-oxoheptanedioate(3-) in the intracellular. MNXR64196_i (EC 2.3.1.117), encoded by MetaCyc_GI7D_622_MONOMER.
- ADP + phosphate + succinyl-CoA <=> CoA + succinate(2-) + ATP in the intracellular. MNXR64187_i (EC 6.2.1.5), no gene assigned.
- acetate + succinyl-CoA <=> acetyl-CoA(4-) + succinate(2-) in the intracellular. MNXR63622_i, encoded by MetaCyc_GI7D_401_MONOMER.
- CoA + 1-O-acetylmaltose <=> acetyl-CoA(4-) + beta-maltose in the intracellular. MNXR37180_i (EC 2.3.1.79), encoded by MetaCyc_GI7D_1761_MONOMER.
- beta-D-glucose + alpha-maltotetraose <=> alpha-maltotriose + beta-maltose in the intracellular. MNXR39730_i (EC 2.4.1.25), encoded by MetaCyc_GI7D_1320_MONOMER.
- linear maltodextrin + alpha-D-glucose <=> linear maltodextrin + beta-maltose in the intracellular. MNXR62566_i (EC 2.4.1.25), encoded by MetaCyc_GI7D_1320_MONOMER.
- linear maltodextrin <=> a maltooligosyl-trehalose in the intracellular. MNXR61837_i (EC 5.4.99.15), encoded by MetaCyc_GI7D_764_MONOMER.
- alpha,alpha-trehalose + linear maltodextrin <=> a maltooligosyl-trehalose in the intracellular. MNXR61690_i (EC 3.2.1.141), encoded by MetaCyc_GI7D_1257_MONOMER or MetaCyc_GI7D_757_MONOMER.
- starch + H2O <=> D-glucopyranose + linear maltodextrin + beta-maltose in the intracellular. MNXR62565_i (EC 3.2.1.-), encoded by MetaCyc_GI7D_1257_MONOMER.
- H2O + glycogen <=> linear maltodextrin in the intracellular. MNXR63227_i (EC 3.2.1.68), encoded by MetaCyc_GI7D_768_MONOMER.
- starch + H2O <=> glucose + beta-maltose in the intracellular. MNXR61672_i (EC 3.2.1.1), encoded by MetaCyc_GI7D_1257_MONOMER.
- H2O + alpha-maltotriose <=> beta-maltose + alpha-D-glucose in the intracellular. MNXR39720_i (EC 3.2.1.20), no gene assigned.
- a long-linear glucan + alpha-D-glucose <=> a short glucan in the intracellular. MNXR22483_i (EC 2.4.1.25), encoded by MetaCyc_GI7D_1320_MONOMER.
- H2O + a long-linear glucan <=> a short glucan in the intracellular. MNXR22480_i (EC 3.2.1.1), encoded by MetaCyc_GI7D_1257_MONOMER.
- H2O + nigerose <=> 2 alpha-D-glucose in the intracellular. MNXR14470_i (EC 3.2.1.-, 3.2.1.20, 3.2.1.3), encoded by MetaCyc_GI7D_256_MONOMER or MetaCyc_GI7D_302_MONOMER or MetaCyc_GI7D_1562_MONOMER.
- H2O + alpha-D-glucose <=> alpha-maltohexaose + alpha-D-glucose in the intracellular. MNXR61734_i (EC 3.2.1.1, 3.2.1.98), encoded by MetaCyc_GI7D_1257_MONOMER.
- H2O + alpha-D-glucose <=> alpha-maltopentaose + alpha-D-glucose in the intracellular. MNXR61869_i (EC 3.2.1.1), encoded by MetaCyc_GI7D_1257_MONOMER.
- ADP + alpha-D-glucose <=> ADP-D-glucose + alpha-D-glucose in the intracellular. MNXR61972_i (EC 2.4.1.21), encoded by MetaCyc_GI7D_631_MONOMER.
- alpha-D-glucose <=> glycogen in the intracellular. MNXR61970_i (EC 2.4.1.18), encoded by MetaCyc_GI7D_1258_MONOMER.
- limit dextrin + alpha-D-glucose 1-phosphate(2-) <=> glycogen + phosphate in the intracellular. MNXR61973_i (EC 2.4.1.1), no gene assigned.
- H(+) + alpha,alpha-trehalose 6-phosphate(2-) + ADP <=> alpha-D-glucose 6-phosphate(2-) + ADP-D-glucose in the intracellular. MNXR22870_i (EC 2.4.1.-), no gene assigned.
- H(+) + alpha-D-glucose 6-phosphate(2-) + GDP-D-glucose <=> H(+) + GDP(2-) + alpha,alpha-trehalose 6-phosphate(2-) in the intracellular. MNXR61575_i (EC 2.4.1.36), no gene assigned.
- H2O + dGDP + an oxidized NrdH glutaredoxin-like protein <=> GDP(2-) + a reduced NrdH glutaredoxin-like protein in the intracellular. MNXR63988_i (EC 1.17.4.-), no gene assigned.
- H2O + dADP + an oxidized NrdH glutaredoxin-like protein <=> ADP + a reduced NrdH glutaredoxin-like protein in the intracellular. MNXR63987_i (EC 1.17.4.-), no gene assigned.
- UDP + a reduced NrdH glutaredoxin-like protein <=> H2O + dUDP + an oxidized NrdH glutaredoxin-like protein in the intracellular. MNXR63986_i (EC 1.17.4.-), no gene assigned.
- CDP + an oxidized NrdH glutaredoxin-like protein <=> H2O + dCDP + a reduced NrdH glutaredoxin-like protein in the intracellular. MNXR62119_i (EC 1.17.4.-), no gene assigned.
- H(+) + guanosine 3',5'-bis(diphosphate) + AMP <=> ATP + GDP(2-) in the intracellular. MNXR55552_i (EC 2.7.6.5), encoded by MetaCyc_GI7D_1013_MONOMER.
- alpha-maltotriose + glucan <=> D-glucopyranose + glucan in the intracellular. MNXR62592_i (EC 2.4.1.25), encoded by MetaCyc_GI7D_1320_MONOMER.
- H2O + alpha-D-glucose 1-phosphate(2-) <=> D-glucopyranose + phosphate in the intracellular. D-Glucose-1-phosphate phosphohydrolase (EC 3.1.3.10), no gene assigned. KEGG R00304.
- alpha-maltotriose + alpha-D-glucose 1-phosphate(2-) <=> alpha-maltotetraose + phosphate in the intracellular. MNXR39737_i (EC 2.4.1.1), no gene assigned.
- H2O + limit dextrin <=> alpha-maltotetraose + a debranched limit dextrin in the intracellular. MNXR63884_i (EC 3.2.1.33), encoded by MetaCyc_GI7D_768_MONOMER.
- alpha-D-glucose 1-phosphate(2-) <=> a debranched limit dextrin + phosphate in the intracellular. MNXR37839_i (EC 2.4.1.1), no gene assigned.
- beta-D-glucose + a debranched limit dextrin <=> a limit dextrin with short branches + H2O in the intracellular. MNXR19762_i (EC 3.2.1.33), no gene assigned.
- limit dextrin <=> a limit dextrin with short branches in the intracellular. MNXR63669_i (EC 2.4.1.25), encoded by MetaCyc_GI7D_1320_MONOMER.
- CoA + 2-methylacetoacetyl-CoA(4-) <=> acetyl-CoA(4-) + propanoyl-CoA in the intracellular. MNXR62028_i (EC 2.3.1.9), encoded by MetaCyc_GI7D_259_MONOMER or MetaCyc_GI7D_476_MONOMER or MetaCyc_GI7D_806_MONOMER.
- H(+) + NADH(2-) + propanoyl-CoA <=> CoA + NAD(+) + propanal in the intracellular. MNXR62675_i (EC 1.2.1.-), no gene assigned.
- H(+) + NADH(2-) + a [lipoyl-carrier protein] N6-lipoyl-L-lysine <=> a [lipoyl-carrier protein] N6-dihydrolipoyl-L-lysine + NAD(+) in the intracellular. MNXR61473_i (EC 1.8.1.4), encoded by MetaCyc_GI7D_1532_MONOMER or MetaCyc_GI7D_1940_MONOMER.
- DNA + NAD(+) + (deoxynucleotides)(m) <=> AMP + beta-nicotinamide D-ribonucleotide + (deoxynucleotides)(m) in the intracellular. MNXR61938_i (EC 6.5.1.2), encoded by MetaCyc_GI7D_1246_MONOMER.
- 5,6,7,8-tetrahydrobiopterin + NAD(+) <=> H(+) + NADH(2-) + 7,8-dihydrobiopterin in the intracellular. MNXR37719_i (EC 1.5.1.-), no gene assigned.
- 4a-hydroxytetrahydrobiopterin <=> H2O + 7,8-dihydrobiopterin in the intracellular. MNXR37718_i (EC 4.2.1.96), encoded by MetaCyc_GI7D_486_MONOMER.
- NADH(2-) + H2O <=> (6S)-6beta-hydroxy-1,4,5,6-tetrahydronicotinamide adenine dinucleotide in the intracellular. MNXR22348_i, no gene assigned.
- NADH(2-) + H2O <=> (6R)-6beta-hydroxy-1,4,5,6-tetrahydronicotinamide adenine dinucleotide in the intracellular. MNXR22349_i, no gene assigned.
- H2O + octanal + NAD(+) <=> 2 H(+) + NADH(2-) + octanoate in the intracellular. MNXR20704_i (EC 1.2.1.3), encoded by MetaCyc_GI7D_143_MONOMER.
- CoA + (S)-3-methyl-2-oxovalerate + NAD(+) <=> NADH(2-) + CO(2) + 2-methylbutanoyl-CoA in the intracellular. (S)-3-methyl-2-oxopentanoate:NAD+ 2-oxidoreductase (CoA-methylbutanoylating) (EC 1.2.1.-, 1.2.1.25), encoded by MetaCyc_GI7D_692_MONOMER. KEGG R03171.
- 2-methylbutanoyl-CoA + an [apo BCAA dehydrogenase E2 protein] N6-dihydrolipoyl-L-lysine <=> [lipoamide acyltransferase] N6-S-[2-methylbutanoyl]dihydrolipoyl-L-lysine + CoA in the intracellular. MNXR37192_i (EC 2.3.1.168), no gene assigned.
- (S)-3-methyl-2-oxovalerate + an [apo BCAA dehydrogenase E2 protein] N6-lipoyl-L-lysine <=> [lipoamide acyltransferase] N6-S-[2-methylbutanoyl]dihydrolipoyl-L-lysine + CO(2) in the intracellular. MNXR20554_i (EC 1.2.4.4), no gene assigned.
- 2 H(+) + L-2-amino-3-oxobutanoate <=> ammonioacetone + CO(2) in the intracellular. R03758 (EC 1.1.1.103), no gene assigned. KEGG R03758.
- CO(2) + 2 reduced ferredoxin + succinyl-CoA <=> CoA + 2 oxidized ferredoxin + 2-oxoglutarate in the intracellular. MNXR61480_i (EC 1.2.7.3), no gene assigned.
- H(+) + 2-oxoglutarate + an aminated amine donor <=> L-glutamate + a deaminated amine donor in the intracellular. MNXR62712_i (EC 2.6.1.-), no gene assigned.
- H(+) + an aminated amine donor + 3-[(1S)-cyclohex-3-en-1-yl)]-2-oxopropanoate <=> L-3-cyclohex-2'-enylalanine + a deaminated amine donor in the intracellular. MNXR62456_i (EC 2.6.1.-), no gene assigned.
- H(+) + an aminated amine donor + vanillin <=> vanillylamine + a deaminated amine donor in the intracellular. MNXR63637_i (EC 2.6.1.-), encoded by MetaCyc_GI7D_216_MONOMER or MetaCyc_GI7D_428_MONOMER or MetaCyc_GI7D_2009_MONOMER.
- ATP + an N10-formyl-tetrahydrofolate + L-glutamate <=> ADP + an N10-formyl-tetrahydrofolate + phosphate in the intracellular. MNXR37110_i (EC 6.3.2.17), no gene assigned.
- ADP + an N10-formyl-tetrahydrofolate + phosphate <=> a tetrahydrofolate-glutamate + ATP + formate in the intracellular. MNXR22734_i (EC 6.3.4.3), encoded by MetaCyc_GI7D_608_MONOMER.
- H(+) + N(2)-formyl-N(1)-(5-phospho-D-ribosyl)glycinamide(2-) + ADP + phosphate <=> ATP + formate + N(1)-(5-phospho-D-ribosyl)glycinamide(1-) in the intracellular. glycinamide ribonucleotide transformylase (EC 2.1.2.-), encoded by MetaCyc_GI7D_474_MONOMER or MetaCyc_GI7D_1699_MONOMER. KEGG R06974.